One subsystem of HMR2 (ImNotaGit/MTA), a genome-scale metabolic model of Homo sapiens: 13 reactions and 9 genes.

1. Medium-Chain Acyl Coenzyme A Dehydrogenase, EC 1.3.8.7, 1.3.8.8
   4(R),8-dimethyl-nonanoyl-CoA + FAD → 4(R),8-dimethyl-trans-2-nonenoyl-CoA + FADH2  (mitochondria)
   Genes: ACADL or ACADM

2. HMR_3523, EC 4.2.1.17
   4(R),8-dimethyl-trans-2-nonenoyl-CoA + H2O → 3(S)-hydroxy-4(R),8-dimethyl-nonanoyl-CoA  (mitochondria)
   Genes: HADHA or ECHS1

3. HMR_3524, EC 1.1.1.35, 1.1.1.211
   3(S)-hydroxy-4(R),8-dimethyl-nonanoyl-CoA + NAD+ → 3-oxo-4(R),8-dimethyl-nonanoyl-CoA + H+ + NADH  (mitochondria)
   Genes: HSD17B10 or HADHA or HADH

4. HMR_3525, EC 2.3.1.16, 1.1.1.211
   3-oxo-4(R),8-dimethyl-nonanoyl-CoA + CoA → 2(R),6-dimethyl-heptanoyl-CoA + acetyl-CoA  (mitochondria)
   Genes: HADHA or HADHB or ACAA2

5. HMR_3526, EC 5.1.99.4
   2(R),6-dimethyl-heptanoyl-CoA → 2(S),6-dimethyl-heptanoyl-CoA  (mitochondria)
   Genes: AMACR

6. HMR_3527, EC 1.3.8.7, 1.3.8.8
   2(S),6-dimethyl-heptanoyl-CoA + FAD → 2,6-dimethyl-trans-2-heptenoyl-CoA + FADH2  (mitochondria)
   Genes: ACADL or ACADM

7. HMR_3528, EC 4.2.1.17
   2,6-dimethyl-trans-2-heptenoyl-CoA + H2O → 3(S)-hydroxy-2(S),6-dimethyl-heptanoyl-CoA  (mitochondria)
   Genes: HADHA or ECHS1

8. HMR_3529, EC 1.1.1.35, 1.1.1.211
   3(S)-hydroxy-2(S),6-dimethyl-heptanoyl-CoA + NAD+ → 3-oxo-(2S)-methylisocapryloyl-CoA + H+ + NADH  (mitochondria)
   Genes: HSD17B10 or HADHA or HADH

9. HMR_3530, EC 2.3.1.16, 1.1.1.211
   3-oxo-(2S)-methylisocapryloyl-CoA + CoA → 4-methyl-pentanoyl-CoA + propanoyl-CoA  (mitochondria)
   Genes: HADHA or HADHB or ACAA2

10. HMR_3531, EC 1.3.8.7, 1.3.8.8
   4-methyl-pentanoyl-CoA + FAD → 4-methyl-trans-2-pentenoyl-CoA + FADH2  (mitochondria)
   Genes: ACADL or ACADM

11. HMR_3532, EC 4.2.1.17
   4-methyl-trans-2-pentenoyl-CoA + H2O → 3(S)-hydroxy-4-methyl-pentanoyl-CoA  (mitochondria)
   Genes: HADHA or ECHS1

12. HMR_3533, EC 1.1.1.35, 1.1.1.211
   3(S)-hydroxy-4-methyl-pentanoyl-CoA + NAD+ → 3-oxo-4-methyl-pentanoyl-CoA + H+ + NADH  (mitochondria)
   Genes: HSD17B10 or HADHA or HADH

13. HMR_3534, EC 2.3.1.16, 1.1.1.211
   3-oxo-4-methyl-pentanoyl-CoA + CoA → acetyl-CoA + isobutyryl-CoA  (mitochondria)
   Genes: HADHA or HADHB or ACAA2

Genes: ACADL, ACADM, HADHA, ECHS1, HSD17B10, HADH, HADHB, ACAA2, AMACR

Subsystem: Beta oxidation of branched-chain fatty acids (mitochondrial)